One subsystem of halo_keggmodel_20 (Halo-GEM), a genome-scale metabolic model of an organism that the file does not name: 23 reactions and 30 genes.

1. L-arogenate hydro-lyase (decarboxylating; L-phenylalanine-forming), EC 4.2.1.51, 4.2.1.91
   L-Arogenate → H2O + CO2 + L-Phenylalanine  (system)
   Genes: g2731 or g1345 or g3624 or g1901 or g0738 or g0740 or g0039
   Note: Included by getKEGGModelFromOrganism (using HMMs)

2. L-Phenylalanine:2-oxoglutarate aminotransferase, EC 2.6.1.1, 2.6.1.5, 2.6.1.9, 2.6.1.57
   2-Oxoglutarate + L-Phenylalanine ⇌ L-Glutamate + Phenylpyruvate  (system)
   Genes: g2312 or g2636 or g1277 or g3648
   Note: Included by getKEGGModelFromOrganism (using HMMs)

3. L-tyrosine:2-oxoglutarate aminotransferase, EC 2.6.1.1, 2.6.1.5, 2.6.1.9, 2.6.1.57
   2-Oxoglutarate + L-Tyrosine ⇌ L-Glutamate + 3-(4-Hydroxyphenyl)pyruvate  (system)
   Genes: g2312 or g2636 or g1277 or g3648
   Note: Included by getKEGGModelFromOrganism (using HMMs)

4. Chorismate pyruvate-lyase (amino-accepting), EC 4.1.3.27
   L-Glutamine + Chorismate ⇌ Pyruvate + L-Glutamate + Anthranilate  (system)
   Genes: g3202 or g0266 or g3201 or g0267
   Note: Included by getKEGGModelFromOrganism (using HMMs)

5. chorismate pyruvate-lyase (amino-accepting; anthranilate-forming), EC 4.1.3.27
   Ammonia + Chorismate ⇌ H2O + Pyruvate + Anthranilate  (system)
   Genes: g3202 or g0266 or g3201 or g0267
   Note: Included by getKEGGModelFromOrganism (using HMMs)

6. N-(5-Phospho-D-ribosyl)anthranilate:pyrophosphate phosphoribosyl-transferase, EC 2.4.2.18
   Diphosphate + N-(5-Phospho-D-ribosyl)anthranilate ⇌ Anthranilate + 5-Phospho-alpha-D-ribose 1-diphosphate  (system)
   Genes: g3202 or g3201
   Note: Included by getKEGGModelFromOrganism (using HMMs)

7. Prephenate:NAD+ oxidoreductase(decarboxylating), EC 1.3.1.12
   NAD+ + Prephenate ⇌ NADH + CO2 + H+ + 3-(4-Hydroxyphenyl)pyruvate  (system)
   Genes: g0038
   Note: Included by getKEGGModelFromOrganism (using HMMs)

8. prephenate hydro-lyase (decarboxylating; phenylpyruvate-forming), EC 4.2.1.51, 4.2.1.91
   Prephenate ⇌ H2O + CO2 + Phenylpyruvate  (system)
   Genes: g2731 or g1345 or g3624 or g1901 or g0738 or g0740 or g0039
   Note: Included by getKEGGModelFromOrganism (using HMMs)

9. 5-O-(1-Carboxyvinyl)-3-phosphoshikimate phosphate-lyase (chorismate-forming), EC 4.2.3.5
   5-O-(1-Carboxyvinyl)-3-phosphoshikimate ⇌ Orthophosphate + Chorismate  (system)
   Genes: g3142
   Note: Included by getKEGGModelFromOrganism (using HMMs)

10. Chorismate pyruvatemutase, EC 5.4.99.5
   Chorismate ⇌ Prephenate  (system)
   Genes: g0039
   Note: Included by getKEGGModelFromOrganism (using HMMs)

11. L-arogenate:2-oxoglutarate aminotransferase, EC 2.6.1.57, 2.6.1.78
   Oxaloacetate + L-Arogenate ⇌ L-Aspartate + Prephenate  (system)
   Genes: g3648
   Note: Included by getKEGGModelFromOrganism (using HMMs)

12. Phosphoenolpyruvate:D-erythrose-4-phosphate C-(1-carboxyvinyl)transferase (phosphate hydrolysing, 2-carboxy-2-oxoethyl-forming), EC 2.5.1.54
   H2O + Phosphoenolpyruvate + D-Erythrose 4-phosphate ⇌ Orthophosphate + 2-Dehydro-3-deoxy-D-arabino-heptonate 7-phosphate  (system)
   Genes: g0290 or g2486
   Note: Included by getKEGGModelFromOrganism (using HMMs)

13. 2-Dehydro-3-deoxy-D-arabino-heptonate 7-phosphate phosphate-lyase (cyclyzing), EC 4.2.3.4
   2-Dehydro-3-deoxy-D-arabino-heptonate 7-phosphate ⇌ Orthophosphate + 3-Dehydroquinate  (system)
   Genes: g2682 or g2683
   Note: Included by getKEGGModelFromOrganism (using HMMs)

14. Quinate:pyrroloquinoline-quinone 3-oxidoreductase;, EC 1.1.5.8
   PQQ + Quinate ⇌ 3-Dehydroquinate + PQQH2  (system)
   Genes: g2799
   Note: Included by getKEGGModelFromOrganism (using HMMs)

15. 3-Dehydroquinate hydro-lyase, EC 4.2.1.10
   3-Dehydroquinate ⇌ H2O + 3-Dehydroshikimate  (system)
   Genes: g1826
   Note: Included by getKEGGModelFromOrganism (using HMMs)

16. Shikimate:NADP+ 3-oxidoreductase, EC 1.1.1.25, 1.1.1.282
   NADP+ + Shikimate ⇌ NADPH + H+ + 3-Dehydroshikimate  (system)
   Genes: g2581
   Note: Included by getKEGGModelFromOrganism (using HMMs)

17. Shikimate:pyrroloquinoline-quinone 3-oxidoreductase, EC 1.1.5.8
   PQQ + Shikimate ⇌ PQQH2 + 3-Dehydroshikimate  (system)
   Genes: g2799
   Note: Included by getKEGGModelFromOrganism (using HMMs)

18. ATP:shikimate 3-phosphotransferase, EC 2.7.1.71
   ATP + Shikimate ⇌ ADP + Shikimate 3-phosphate  (system)
   Genes: g2682 or g2683
   Note: Included by getKEGGModelFromOrganism (using HMMs)

19. N-(5-Phospho-beta-D-ribosyl)anthranilate ketol-isomerase, EC 5.3.1.24
   N-(5-Phospho-D-ribosyl)anthranilate ⇌ 1-(2-Carboxyphenylamino)-1-deoxy-D-ribulose 5-phosphate  (system)
   Genes: g3635
   Note: Included by getKEGGModelFromOrganism (using HMMs)

20. 1-(2-Carboxyphenylamino)-1-deoxy-D-ribulose-5-phosphate carboxy-lyase(cyclizing), EC 4.1.1.48
   1-(2-Carboxyphenylamino)-1-deoxy-D-ribulose 5-phosphate ⇌ H2O + CO2 + Indoleglycerol phosphate  (system)
   Genes: g3203
   Note: Included by getKEGGModelFromOrganism (using HMMs)

21. (1S,2R)-1-C-(indol-3-yl)glycerol 3-phosphate D-glyceraldehyde-3-phosphate-lyase, EC 4.1.2.8, 4.2.1.20
   Indoleglycerol phosphate ⇌ D-Glyceraldehyde 3-phosphate + Indole  (system)
   Genes: g0783 or g3637 or g0784 or g3636
   Note: Included by getKEGGModelFromOrganism (using HMMs)

22. L-serine hydro-lyase [adding 1-C-(indol-3-yl)glycerol 3-phosphate; L-tryptophan and glyceraldehyde-3-phosphate-forming], EC 4.2.1.20
   L-Serine + Indoleglycerol phosphate ⇌ H2O + L-Tryptophan + D-Glyceraldehyde 3-phosphate  (system)
   Genes: g0783 or g3637 or g0784 or g3636
   Note: Included by getKEGGModelFromOrganism (using HMMs)

23. L-serine hydro-lyase (adding indole; L-tryptophan-forming), EC 4.2.1.20, 4.2.1.122
   L-Serine + Indole ⇌ H2O + L-Tryptophan  (system)
   Genes: g0783 or g3637 or g0784 or g3636
   Note: Included by getKEGGModelFromOrganism (using HMMs)

Genes: g0783, g3637, g0784, g3636, g2731, g1345, g3624, g1901, g0738, g0740, g0039, g2312, g2636, g1277, g3648, g3202, g0266, g3201, g0267, g3142, g0038, g0290, g2486, g2799, g2682, g2683, g2581, g1826, g3203, g3635

Subsystem: Phenylalanine, tyrosine and tryptophan biosynthesis